Glutathione metabolism in Staphylococcus aureus M0029
Subsystem of AGORA2 Staphylococcus aureus M0029, a genome-scale metabolic model of Staphylococcus aureus M0029, version 2.01. It holds 6 reactions and 4 genes.

1. (5-Glutamyl)-peptide:amino-acid 5-glutamyltransferase, EC 2.3.2.2
   L-3-Cyanoalanine + L-glutamate + H+ ⇌ gamma-Glutamyl-beta-cyanoalanine + H2O  (cytosol)
   Genes: SWE_RS16205

2. (5-Glutamyl)-peptide:amino-acid 5-glutamyltransferase, EC 2.3.2.2
   L-3-Cyanoalanine + L-glutamate + 2 H+ → gamma-Glutamyl-3-aminopropiononitrile + CO2 + H2O  (cytosol)
   Genes: SWE_RS16205

3. Alanyl Aminopeptidase (Cys-Gly), EC 3.4.11.1, 3.4.11.2, 3.4.11.23, 3.4.13.-, 3.4.13.18
   L-cysteinylglycine + H2O → L-cysteine + Glycine  (cytosol)
   Genes: SWE_RS10920 or SWE_RS06135 or SWE_RS09015

4. Gamma-Glutamylcysteine Synthetase, EC 6.3.2.2
   ATP + L-cysteine + L-glutamate → ADP + gamma-L-Glutamyl-L-cysteine + H+ + phosphate  (cytosol)

5. Glutathione Synthetase, EC 6.3.2.3
   ATP + gamma-L-Glutamyl-L-cysteine + Glycine → ADP + Reduced glutathione + H+ + phosphate  (cytosol)

6. Gamma-glutamyltransferase, EC 2.3.2.2
   L-cysteinylglycine + L-glutamate → Reduced glutathione + H2O  (cytosol)
   Genes: SWE_RS16205

Genes: SWE_RS16205, SWE_RS10920, SWE_RS06135, SWE_RS09015